Path2Models BMID000000140599: Glycine, serine and threonine metabolism
Organism: Deinococcus geothermalis (strain DSM 11300)
35 reactions and 55 genes.
The model assigns no subsystems; reactions are grouped by the KEGG pathway of their KEGG reaction, so a group may be only a fragment of its pathway. Arrows are two-way because the pipeline did not curate directions.

1. ATP:L-aspartate 4-phosphotransferase (MNXR861_i), EC 2.7.2.4
   ATP + L-aspartate(1-) <-> 4-phosphonato-L-aspartic acid(2-) + ADP  (intracellular)
   Genes: Dgeo_1127 or MetaCyc_GHMU_1149_MONOMER

2. L-Aspartate-4-semialdehyde:NADP+ oxidoreductase (phosphorylating) (MNXR832_i), EC 1.2.1.11
   H(+) + 4-phosphonato-L-aspartic acid(2-) + NADPH <-> L-aspartate 4-semialdehyde + NADP(+) + phosphate  (intracellular)
   Genes: Dgeo_1782 or MetaCyc_GHMU_1814_MONOMER

3. L-Homoserine:NAD+ oxidoreductase (MNXR3044_i), EC 1.1.1.3
   H(+) + NADH(2-) + L-aspartate 4-semialdehyde <-> L-homoserine zwitterion + NAD(+)  (intracellular)
   Genes: Dgeo_0610

4. ATP:L-homoserine O-phosphotransferase (MNXR3047_i), EC 2.7.1.39
   H(+) + O-phosphonato-L-homoserine(2-) + ADP <-> ATP + L-homoserine zwitterion  (intracellular)
   Genes: Dgeo_2253 or MetaCyc_GHMU_2311_MONOMER

5. L-homoserine:NADP+ oxidoreductase (MNXR3045_i), EC 1.1.1.3
   H(+) + L-aspartate 4-semialdehyde + NADPH <-> L-homoserine zwitterion + NADP(+)  (intracellular)
   Genes: Dgeo_0610 or MetaCyc_GHMU_627_MONOMER

6. D-Glycerate:NADP+ 2-oxidoreductase (MNXR3016_i), EC 1.1.1.79, 1.1.1.81, 1.1.1.92
   H(+) + 3-hydroxypyruvate + NADPH <-> D-glycerate + NADP(+)  (intracellular)
   Genes: Dgeo_2615 or MetaCyc_GHMU_2797_MONOMER

7. D-Glycerate:NAD+ 2-oxidoreductase (MNXR2769_i), EC 1.1.1.26, 1.1.1.29, 1.1.1.79, 1.1.1.81
   H(+) + NADH(2-) + 3-hydroxypyruvate <-> D-glycerate + NAD(+)  (intracellular)
   Genes: Dgeo_2615

8. ATP:(R)-glycerate 2-phosphotransferase (MNXR2757_i), EC 2.7.1.165, 2.7.1.31
   H(+) + 2-phospho-D-glycerate + ADP <-> D-glycerate + ATP  (intracellular)
   Genes: MetaCyc_GHMU_1796_MONOMER

9. ATP:(R)-glycerate 3-phosphotransferase (MNXR2756_i), EC 2.7.1.31
   H(+) + 3-phospho-D-glycerate + ADP <-> D-glycerate + ATP  (intracellular)
   Genes: MetaCyc_GHMU_2797_MONOMER

10. 3-Phospho-D-glycerate:NAD+ 2-oxidoreductase (MNXR4184_i), EC 1.1.1.95
   H(+) + NADH(2-) + 3-phospho-hydroxypyruvate <-> 3-phospho-D-glycerate + NAD(+)  (intracellular)
   Genes: Dgeo_0710 or MetaCyc_GHMU_732_MONOMER

11. 2-Phospho-D-glycerate 2,3-phosphomutase (MNXR4195_i), EC 5.4.2.1, 5.4.2.4
   3-phospho-D-glycerate <-> 2-phospho-D-glycerate  (intracellular)
   Genes: Dgeo_0062 or Dgeo_1123 or Dgeo_1615 or Dgeo_2228 or Dgeo_2232 or MetaCyc_GHMU_2521_MONOMER or MetaCyc_GHMU_2896_MONOMER or MetaCyc_GHMU_61_MONOMER or MetaCyc_GHMU_1145_MONOMER or MetaCyc_GHMU_1646_MONOMER or MetaCyc_GHMU_2279_MONOMER or MetaCyc_GHMU_2283_MONOMER

12. L-threonine:NAD+ oxidoreductase (MNXR5057_i), EC 1.1.1.103
   2 H(+) + NADH(2-) + L-2-amino-3-oxobutanoate <-> L-threonine zwitterion + NAD(+)  (intracellular)
   Genes: Dgeo_0449 or MetaCyc_GHMU_463_MONOMER

13. dihydrolipoylprotein:NAD+ oxidoreductase (MNXR2572_i), EC 1.8.1.4
   H(+) + NADH(2-) + lipoylprotein <-> dihydrolipoylprotein + NAD(+)  (intracellular)
   Genes: Dgeo_0353 or Dgeo_2323

14. S-aminomethyldihydrolipoylprotein:(6S)-tetrahydrofolate aminomethyltransferase (ammonia-forming) (MNXR55550_i), EC 2.1.2.10
   NH4(+) + dihydrolipoylprotein + (6R)-5,10-methylenetetrahydrofolate <-> (6S)-5,6,7,8-tetrahydrofolate + S(8)-aminomethyldihydrolipoylprotein  (intracellular)
   Genes: Dgeo_1905 or Dgeo_0221

15. glycine:lipoylprotein oxidoreductase (decarboxylating and acceptor-aminomethylating) (MNXR55549_i), EC 1.4.4.2
   CO(2) + S(8)-aminomethyldihydrolipoylprotein <-> glycine + lipoylprotein  (intracellular)
   Genes: Dgeo_1907

16. L-Serine:glyoxylate aminotransferase (MNXR5465_i), EC 2.6.1.45
   L-serine + glyoxylate <-> glycine + 3-hydroxypyruvate  (intracellular)
   Genes: Dgeo_1114 or Dgeo_0221

17. L-Allothreonine acetaldehyde-lyase (MNXR5056_i), EC 4.1.2.48, 4.1.2.49, 4.1.2.5
   glycine + acetaldehyde <-> L-allothreonine zwitterion  (intracellular)
   Genes: Dgeo_1451

18. 5,10-Methylenetetrahydrofolate:glycine hydroxymethyltransferase (MNXR2619_i), EC 2.1.2.1
   (6R)-5,10-methylenetetrahydrofolate + H2O + glycine <-> L-serine + (6S)-5,6,7,8-tetrahydrofolate  (intracellular)
   Genes: Dgeo_0221 or Dgeo_1905 or MetaCyc_GHMU_224_MONOMER

19. L-Serine:pyruvate aminotransferase (MNXR4896_i), EC 2.6.1.51
   pyruvate + L-serine <-> L-alanine zwitterion + 3-hydroxypyruvate  (intracellular)
   Genes: Dgeo_1114 or MetaCyc_GHMU_1136_MONOMER

20. L-serine ammonia-lyase (MNXR4812_i), EC 4.2.1.13, 4.3.1.15, 4.3.1.17, 4.3.1.19
   NH4(+) + pyruvate <-> L-serine  (intracellular)
   Genes: Dgeo_1331 or Dgeo_1332 or Dgeo_1794 or Dgeo_2922

21. L-serine hydro-lyase [adding 1-C-(indol-3-yl)glycerol 3-phosphate; L-tryptophan and glyceraldehyde-3-phosphate-forming] (MNXR5139_i), EC 4.2.1.20
   H2O + D-glyceraldehyde 3-phosphate + L-tryptophan zwitterion <-> L-serine + (1S,2R)-1-C-(indol-3-yl)glycerol 3-phosphate(2-)  (intracellular)
   Genes: Dgeo_1024 or Dgeo_1025 or MetaCyc_GHMU_1046_MONOMER or MetaCyc_GHMU_1047_MONOMER

22. L-serine hydro-lyase (adding homocysteine; L-cystathionine-forming) (MNXR1363_i), EC 4.2.1.22
   H2O + L-cystathionine dizwitterion <-> homocysteine zwitterion + L-serine  (intracellular)
   Genes: MetaCyc_GHMU_1688_MONOMER

23. Trimethylaminoacetate:L-homosysteine S-methyltransferase (MNXR949_i), EC 2.1.1.5
   homocysteine zwitterion + betaine <-> N,N-dimethylglycine zwitterion + L-methionine zwitterion  (intracellular)
   Genes: Dgeo_1336

24. O-phospho-L-serine phosphohydrolase (MNXR4486_i), EC 3.1.3.2, 3.1.3.26, 3.1.3.3, 3.1.3.8
   H2O + O-phospho-L-serine <-> L-serine + phosphate  (intracellular)

25. L-threonine acetaldehyde-lyase (glycine-forming) (MNXR5055_i), EC 4.1.2.48, 4.1.2.5
   glycine + acetaldehyde <-> L-threonine zwitterion  (intracellular)
   Genes: Dgeo_1451 or MetaCyc_GHMU_1477_MONOMER

26. L-threonine ammonia-lyase (2-oxobutanoate-forming) (MNXR5058_i), EC 4.3.1.19
   NH4(+) + 2-oxobutanoate <-> L-threonine zwitterion  (intracellular)
   Genes: Dgeo_1794 or Dgeo_2922 or MetaCyc_GHMU_2951_MONOMER or MetaCyc_GHMU_1826_MONOMER

27. O-phospho-L-homoserine phosphate-lyase (adding water;L-threonine-forming) (MNXR5064_i), EC 4.2.3.1, 4.2.99.2
   O-phosphonato-L-homoserine(2-) + H2O <-> L-threonine zwitterion + phosphate  (intracellular)
   Genes: Dgeo_2252 or MetaCyc_GHMU_2310_MONOMER

28. Acetyl-CoA:glycine C-acetyltransferase (MNXR2743_i), EC 2.3.1.29, 2.3.1.37
   H(+) + CoA + L-2-amino-3-oxobutanoate <-> acetyl-CoA(4-) + glycine  (intracellular)
   Genes: Dgeo_0057 or MetaCyc_GHMU_56_MONOMER

29. Glycine:2-oxoglutarate aminotransferase (MNXR33777_i), EC 2.6.1.4, 2.6.1.44
   2-oxoglutarate + glycine <-> glyoxylate + L-glutamate  (intracellular)
   Genes: Dgeo_1114

30. 3-Phosphoserine:2-oxoglutarate aminotransferase (MNXR32268_i), EC 2.6.1.52
   2-oxoglutarate + O-phospho-L-serine <-> 3-phospho-hydroxypyruvate + L-glutamate  (intracellular)

31. Glycine:ferricytochrome-c oxidoreductase (deaminating) (MNXR14580_i), EC 1.4.2.1
   H2O + 2 ferricytochrome c + glycine <-> 2 H(+) + NH4(+) + 2 ferrocytochrome c + glyoxylate  (intracellular)
   Genes: Dgeo_1114

32. glycine:oxygen oxidoreductase (deaminating) (MNXR2774_i), EC 1.4.3.19, 1.4.3.3
   H2O + glycine + dioxygen <-> NH4(+) + hydrogen peroxide + glyoxylate  (intracellular)
   Genes: Dgeo_1114

33. aminoacetone:oxygen oxidoreductase(deaminating) (MNXR314_i), EC 1.4.3.21, 1.4.3.4
   NH4(+) + hydrogen peroxide + methylglyoxal <-> ammonioacetone + H2O + dioxygen  (intracellular)
   Genes: Dgeo_1827

34. L-cystathionine cysteine-lyase (deaminating; 2-oxobutanoate-forming) (MNXR1358_i), EC 4.4.1.1
   H2O + L-cystathionine dizwitterion <-> NH4(+) + 2-oxobutanoate + L-cysteine zwitterion  (intracellular)
   Genes: MetaCyc_GHMU_1688_MONOMER

35. p-cumic alcohol:NAD+ oxidoreductase (MNXR946_i), EC 1.2.1.3, 1.2.1.8
   H2O + betaine aldehyde + NAD(+) <-> 2 H(+) + NADH(2-) + betaine  (intracellular)
   Genes: MetaCyc_GHMU_2471_MONOMER

Genes: Dgeo_0062, Dgeo_1123, Dgeo_1615, Dgeo_2228, Dgeo_2232, MetaCyc_GHMU_2521_MONOMER, MetaCyc_GHMU_2896_MONOMER, MetaCyc_GHMU_61_MONOMER, MetaCyc_GHMU_1145_MONOMER, MetaCyc_GHMU_1646_MONOMER, MetaCyc_GHMU_2279_MONOMER, MetaCyc_GHMU_2283_MONOMER, Dgeo_1114, Dgeo_0221, MetaCyc_GHMU_1136_MONOMER, Dgeo_0710, MetaCyc_GHMU_732_MONOMER, Dgeo_1451, Dgeo_1127, MetaCyc_GHMU_1149_MONOMER, Dgeo_1905, MetaCyc_GHMU_224_MONOMER, Dgeo_1794, Dgeo_2922, MetaCyc_GHMU_2951_MONOMER, MetaCyc_GHMU_1826_MONOMER, MetaCyc_GHMU_1477_MONOMER, Dgeo_2252, MetaCyc_GHMU_2310_MONOMER, Dgeo_0449, MetaCyc_GHMU_463_MONOMER, Dgeo_0057, MetaCyc_GHMU_56_MONOMER, Dgeo_1782, MetaCyc_GHMU_1814_MONOMER, Dgeo_1331, Dgeo_1332, Dgeo_2253, MetaCyc_GHMU_2311_MONOMER, Dgeo_1907, Dgeo_0610, MetaCyc_GHMU_627_MONOMER, Dgeo_1827, Dgeo_2615, MetaCyc_GHMU_2797_MONOMER, Dgeo_0353, Dgeo_2323, Dgeo_1024, Dgeo_1025, MetaCyc_GHMU_1046_MONOMER, MetaCyc_GHMU_1047_MONOMER, Dgeo_1336, MetaCyc_GHMU_1688_MONOMER, MetaCyc_GHMU_2471_MONOMER, MetaCyc_GHMU_1796_MONOMER